342942.7 (emmamglass/ProbioticsAndWomensHealth): D-Alanine metabolism
Organism: Mediterraneibacter glycyrrhizinilyticus
3 reactions and 6 genes.
The model file names no subsystems; reactions are grouped by the subsystem or pathway that their identifiers have in BiGG, VMH, KEGG or MetaCyc, so a group may be only a fragment of its pathway.
Identifiers like rrs:RoseRS_2559 are KEGG genes, often of other species, which seem to stand in for this genome's matching genes.

reaction | equation | compartment | EC | gene rule | PMID
ALAR | L-Alanine <-> D-Alanine | cytosol | 5.1.1.1 | rrs:RoseRS_2559 or rto:RTO_21890 or bre:BRE_158 | -
D-Alanine:poly(ribitol phosphate) ligase (AMP-forming) | (Ribitol phosphate)n + ATP + D-Alanine <-> O-D-Alanyl-poly(ribitol phosphate) + PPi + AMP + H+ | cytosol | 6.1.1.13 | rob:CK5_31180 or rob:CK5_31160 | -
ALAALAr | ATP + 2 D-Alanine -> Ala-Ala + ADP + Phosphate + H+ | cytosol | 6.3.2.4 | rto:RTO_06490 | -